A KEGG organism pathway
Organism: Flavobacterium psychrophilum FPG101 (Prokaryotes > Bacteria > Bacteroidota > Flavobacterium)
Projected from a reference pathway through KEGG orthologs, so not all of it need apply to this organism.

## Genes
FPG101_09875: molecular chaperone Hsp90 [K04079]
FPG101_01335: tRNA-Met [K14230]
FPG101_03825: tRNA-Met [K14230]
FPG101_04035: tRNA-Met [K14230]
FPG101_04040: tRNA-Met [K14230]
FPG101_07505: molecular chaperone DnaK [K04043]
groEL (FPG101_03920): molecular chaperone GroEL [K04077; EC 5.6.1.7]

This pathway is Integrated stress response (ISR) signaling pathway - Flavobacterium psychrophilum FPG101.
KEGG pathway fpy04156
Class: Cellular Processes > Cell growth and death
